BOFsensitivity_Yl (jdtibochab/sensitivityAnalysis): Lysine biosynthesis
Organism: Yarrowia lipolytica CLIB122
9 reactions and 10 genes.

reaction | equation | compartment | EC | gene rule | PMID
2-aminoadipate transaminase | 2 Oxoadipate + L-Glutamate ⇌ 2-Oxoglutarate + L 2 Aminoadipate | cytosol | - | YALI0E08360g or YALI0E20977g or YALI0E28787g | -
L-aminoadipate-semialdehyde dehydrogenase (NADPH) | 2 H+ + NADPH + L 2 Aminoadipate ⇌ H2O + NADP+ + L 2 Aminoadipate 6 semialdehyde | cytosol | - | YALI0E06457g and YALI0E09306g | -
saccharopine dehydrogenase (NADP, L-glutamate forming) | H+ + NADPH + L-Glutamate + L 2 Aminoadipate 6 semialdehyde ⇌ H2O + NADP+ + L Saccharopine | cytosol | - | YALI0D22891g | -
saccharopine dehydrogenase (NAD, L-lysine forming) | H2O + NAD+ + L Saccharopine ⇌ H+ + 2-Oxoglutarate + NADH + L-Lysine | cytosol | - | YALI0B15444g | -
homocitrate synthase | Acetyl-CoA + 2-Oxoglutarate + H2O → CoA + H+ + Homocitrate | nucleus | - | YALI0F31075g | -
homocitrate synthase | H2O + Acetyl-CoA + 2-Oxoglutarate → H+ + CoA + Homocitrate | mitochondrion | - | YALI0F31075g | -
2-methylcitrate dehydratase | Homocitrate ⇌ H2O + Cis-homoaconitate | mitochondrion | - | YALI0E02728g | -
homoacontinate hydratase | H2O + Cis-homoaconitate ⇌ Homoisocitrate | mitochondrion | - | YALI0E02728g | -
homoisocitrate dehydrogenase | NAD+ + Homoisocitrate → NADH + CO2 + 2 Oxoadipate | mitochondrion | - | YALI0D10593g | -